Pathway: Metabolic pathways - Crocodylus porosus (Australian saltwater crocodile) (part 9 of 12)
KEGG pathway cpoo01100
Organism: Crocodylus porosus (Australian saltwater crocodile) (Eukaryotes > Animals > Reptiles > Crocodylia)
Derived from the reference map by orthology, which does not show that the pathway is active here.

Further reactions
  Pyridoxamine phosphate <=> Pyridoxamine. Pyridoxamine + Orthophosphate <=> Pyridoxamine phosphate + H2O (R02494, EC 3.1.3.74). Catalysed by pyridoxal phosphatase: PDXP; pyridoxal phosphate phosphatase PHOSPHO2: PHOSPHO2.
  D-Gluconic acid <=> D-Glucono-1,5-lactone. D-Glucono-1,5-lactone + H2O <=> D-Gluconic acid (R01519, EC 3.1.1.17). Catalysed by gluconolactonase: 109306016, 109306147.
  D-Gluconic acid <=> 6-Phospho-D-gluconate. ATP + D-Gluconic acid <=> ADP + 6-Phospho-D-gluconate (R01737, EC 2.7.1.12). Catalysed by gluconokinase: IDNK (109323719).
  Tryptamine <=> Indole-3-acetaldehyde. Tryptamine + H2O + Oxygen <=> Indole-3-acetaldehyde + Ammonia + Hydrogen peroxide (R02173, EC 1.4.3.22, 1.4.3.4). Catalysed by monoamine oxidase: 109305898, 109305902; diamine oxidase: AOC1 (109305661).
  Pregnenolone <=> 3beta-Hydroxypregn-5-en-20-one sulfate. Pregnenolone + Sulfate <=> 3beta-Hydroxypregn-5-en-20-one sulfate + H2O (R08942, EC 3.1.6.2). Catalysed by steryl-sulfatase: STS.
  17alpha-Hydroxyprogesterone <=> Androstenedione. 17alpha-Hydroxyprogesterone + [Reduced NADPH---hemoprotein reductase] + Oxygen <=> Androstenedione + Acetate + [Oxidized NADPH---hemoprotein reductase] + H2O (R08518, EC 1.14.14.32). Catalysed by steroid 17alpha-monooxygenase / 17alpha-hydroxyprogesterone deacetylase: 109323822.
  Androstenedione <=> 11beta-Hydroxyandrost-4-ene-3,17-dione. 2 Reduced adrenal ferredoxin + Androstenedione + Oxygen + 2 H+ <=> 11beta-Hydroxyandrost-4-ene-3,17-dione + 2 Oxidized adrenal ferredoxin + H2O (R02725, EC 1.14.15.4). Catalysed by steroid 11beta-monooxygenase: 109310774.
  11beta-Hydroxyandrost-4-ene-3,17-dione <=> Adrenosterone. 11beta-Hydroxyandrost-4-ene-3,17-dione + NADP+ <=> Adrenosterone + NADPH + H+ (R04758, EC 1.1.1.146). Catalysed by corticosteroid 11-beta-dehydrogenase isozyme 1: 109317894, 109317896, 109320531.
  Androstenedione <=> 5alpha-Androstane-3,17-dione. 5alpha-Androstane-3,17-dione + NADP+ <=> Androstenedione + NADPH + H+ (R10242, EC 1.3.1.22). Catalysed by 3-oxo-5-alpha-steroid 4-dehydrogenase 1: SRD5A1; 3-oxo-5-alpha-steroid 4-dehydrogenase 2: SRD5A2; 3-oxo-5-alpha-steroid 4-dehydrogenase 3 / polyprenol reductase: SRD5A3.
  5alpha-Androstane-3,17-dione <=> Dihydrotestosterone. 5alpha-Androstane-3,17-dione + NADPH + H+ <=> Dihydrotestosterone + NADP+ (R13220, EC 1.1.1.64). Catalysed by testosterone 17beta-dehydrogenase (NADP+): HSD17B3.
  Androsterone <=> 5alpha-Androstane-3,17-dione. Androsterone + NAD+ <=> 5alpha-Androstane-3,17-dione + NADH + H+ (R02476, EC 1.1.1.239, 1.1.1.-). Catalysed by 17beta-estradiol 17-dehydrogenase / all-trans-retinol dehydrogenase (NAD+) / 3alpha(17beta)-hydroxysteroid dehydrogenase (NAD+): 109324411, 109324469; retinol dehydrogenase / 3alpha-hydroxysteroid dehydrogenase: 109323234.
  Androsterone <=> Androsterone glucuronide. Androsterone + UDP-glucuronate <=> Androsterone glucuronide + UDP (R02478, EC 2.4.1.17). Catalysed by glucuronosyltransferase: 109309434, 109322537.
  Progesterone <=> 5beta-Pregnane-3,20-dione. 5beta-Pregnane-3,20-dione + Acceptor <=> Progesterone + Reduced acceptor (R02215, EC 1.3.99.6). Catalysed by 3-oxo-5-beta-steroid 4-dehydrogenase: AKR1D1.
  Progesterone <=> 11beta-Hydroxyprogesterone. Progesterone + 2 Reduced ferredoxin + Oxygen + 2 H+ <=> 11beta-Hydroxyprogesterone + 2 Oxidized ferredoxin + H2O (R02218, EC 1.14.15.4). Catalysed by steroid 11beta-monooxygenase: 109310774.
  Progesterone <=> 5beta-Pregnane-3,20-dione. Progesterone + NADPH + H+ <=> 5beta-Pregnane-3,20-dione + NADP+ (R02219, EC 1.3.1.3). Catalysed by 3-oxo-5-beta-steroid 4-dehydrogenase: AKR1D1.
  Dehydroepiandrosterone <=> Dehydroepiandrosterone sulfate. Dehydroepiandrosterone sulfate + H2O <=> Dehydroepiandrosterone + Sulfate (R03404, EC 3.1.6.2). Catalysed by steryl-sulfatase: STS.
  Estrone <=> Estradiol-17beta. Estradiol-17beta + NAD+ <=> Estrone + NADH + H+ (R02352, EC 1.1.1.62). Catalysed by 17beta-estradiol 17-dehydrogenase: HSD17B1 (109323161); 17beta-estradiol 17-dehydrogenase / very-long-chain 3-oxoacyl-CoA reductase: HSD17B12 (109321171); 17beta-estradiol 17-dehydrogenase / 3alpha(17beta)-hydroxysteroid dehydrogenase (NAD+): HSD17B2; 17beta-estradiol 17-dehydrogenase / all-trans-retinol dehydrogenase (NAD+) / 3alpha(17beta)-hydroxysteroid dehydrogenase (NAD+): 109324411, 109324469; 17beta-estradiol 17-dehydrogenase / 3alpha(17beta)-hydroxysteroid dehydrogenase (NAD+) / 3-oxoacyl-[acyl-carrier protein] reductase alpha subunit: HSD17B8; 17beta-estradiol 17-dehydrogenase / 3beta-hydroxysteroid 3-dehydrogenase: HSD17B7.
  Estradiol-17beta <=> 19-Oxotestosterone. 19-Oxotestosterone + Oxygen + [Reduced NADPH---hemoprotein reductase] <=> Estradiol-17beta + Formate + [Oxidized NADPH---hemoprotein reductase] + H2O (R03087, EC 1.14.14.14). Catalysed by aromatase: 109309026.
  19-Oxotestosterone <=> 19-Hydroxytestosterone. 19-Hydroxytestosterone + [Reduced NADPH---hemoprotein reductase] + Oxygen <=> 19-Oxotestosterone + [Oxidized NADPH---hemoprotein reductase] + 2 H2O (R04761, EC 1.14.14.14). Catalysed by aromatase: 109309026.
  19-Hydroxytestosterone <=> Testosterone. Testosterone + [Reduced NADPH---hemoprotein reductase] + Oxygen <=> 19-Hydroxytestosterone + [Oxidized NADPH---hemoprotein reductase] + H2O (R02501, EC 1.14.14.14). Catalysed by aromatase: 109309026.
  Testosterone <=> Androstenediol. Testosterone + H+ + NADH <=> Androstenediol + NAD+ (R02499, EC 1.1.1.145, 5.3.3.1). Catalysed by 3beta-hydroxy-Delta5-steroid dehydrogenase / steroid Delta-isomerase: HSD3B1.
  Estriol <=> 16alpha-Hydroxyestrone. Estriol + NAD+ <=> 16alpha-Hydroxyestrone + NADH + H+ (R04681, EC 1.1.1.62). Catalysed by 17beta-estradiol 17-dehydrogenase: HSD17B1; 17beta-estradiol 17-dehydrogenase / very-long-chain 3-oxoacyl-CoA reductase: HSD17B12; 17beta-estradiol 17-dehydrogenase / 3alpha(17beta)-hydroxysteroid dehydrogenase (NAD+): HSD17B2; 17beta-estradiol 17-dehydrogenase / all-trans-retinol dehydrogenase (NAD+) / 3alpha(17beta)-hydroxysteroid dehydrogenase (NAD+): 109324411, 109324469; 17beta-estradiol 17-dehydrogenase / 3alpha(17beta)-hydroxysteroid dehydrogenase (NAD+) / 3-oxoacyl-[acyl-carrier protein] reductase alpha subunit: HSD17B8; 17beta-estradiol 17-dehydrogenase / 3beta-hydroxysteroid 3-dehydrogenase: HSD17B7.
  Estriol <=> 16alpha-Hydroxyestrone. Estriol + NADP+ <=> 16alpha-Hydroxyestrone + NADPH + H+ (R04682, EC 1.1.1.62). Catalysed by 17beta-estradiol 17-dehydrogenase: HSD17B1; 17beta-estradiol 17-dehydrogenase / very-long-chain 3-oxoacyl-CoA reductase: HSD17B12; 17beta-estradiol 17-dehydrogenase / 3alpha(17beta)-hydroxysteroid dehydrogenase (NAD+): HSD17B2; 17beta-estradiol 17-dehydrogenase / all-trans-retinol dehydrogenase (NAD+) / 3alpha(17beta)-hydroxysteroid dehydrogenase (NAD+): 109324411, 109324469; 17beta-estradiol 17-dehydrogenase / 3alpha(17beta)-hydroxysteroid dehydrogenase (NAD+) / 3-oxoacyl-[acyl-carrier protein] reductase alpha subunit: HSD17B8; 17beta-estradiol 17-dehydrogenase / 3beta-hydroxysteroid 3-dehydrogenase: HSD17B7.
  Estrone <=> Estradiol-17beta. Estradiol-17beta + NADP+ <=> Estrone + NADPH + H+ (R02353, EC 1.1.1.62). Catalysed by 17beta-estradiol 17-dehydrogenase: HSD17B1; 17beta-estradiol 17-dehydrogenase / very-long-chain 3-oxoacyl-CoA reductase: HSD17B12; 17beta-estradiol 17-dehydrogenase / 3alpha(17beta)-hydroxysteroid dehydrogenase (NAD+): HSD17B2; 17beta-estradiol 17-dehydrogenase / all-trans-retinol dehydrogenase (NAD+) / 3alpha(17beta)-hydroxysteroid dehydrogenase (NAD+): 109324411, 109324469; 17beta-estradiol 17-dehydrogenase / 3alpha(17beta)-hydroxysteroid dehydrogenase (NAD+) / 3-oxoacyl-[acyl-carrier protein] reductase alpha subunit: HSD17B8; 17beta-estradiol 17-dehydrogenase / 3beta-hydroxysteroid 3-dehydrogenase: HSD17B7.
  Estrone <=> 16alpha-Hydroxyestrone. Estrone + H+ + Oxygen + NADPH <=> 16alpha-Hydroxyestrone + NADP+ + H2O (R02356, EC 1.14.14.1). Catalysed by cytochrome P450 family 3 subfamily A: 109314709.
  Thymine <=> Thymidine. Thymidine + Orthophosphate <=> Thymine + 2-Deoxy-D-ribose 1-phosphate (R01570, EC 2.4.2.4). Catalysed by thymidine phosphorylase: TYMP (109316024).
  Thymidine <=> dTMP. ATP + Thymidine <=> ADP + dTMP (R01567, EC 2.7.1.21). Catalysed by thymidine kinase: TK2 (109310628).
  dTMP <=> dTDP. dTDP + H2O <=> dTMP + Orthophosphate (R02092, EC 3.6.1.5). Catalysed by apyrase: ENTPD3, 109313792, 109313796, 109313797.
  dTDP <=> dTTP. dTTP + H2O <=> dTDP + Orthophosphate (R02095, EC 3.6.1.5). Catalysed by apyrase: ENTPD3, 109313792, 109313796, 109313797.
  dTTP <=> dTMP. dTTP + H2O <=> dTMP + Diphosphate (R11323, EC 3.6.1.9, 3.6.1.-). Catalysed by ectonucleotide pyrophosphatase/phosphodiesterase family member 1/3: ENPP3, ENPP1; putative bifunctional nucleoside triphosphate pyrophosphatase / methyltransferase: ASMTL.
  Thymidine <=> dTMP. dTMP + H2O <=> Thymidine + Orthophosphate (R01569, EC 3.1.3.5, 3.1.3.89). Catalysed by 5'-nucleotidase: 109312082, NT5M, NT5C, NT5C1A, 109321534, NT5C2; 5'-deoxynucleotidase: HDDC2; 5'-nucleotidase: NT5E.
  iGb3-Cer + UDP-N-acetyl-D-galactosamine <=> iGb4-Cer. UDP-N-acetyl-D-galactosamine + iGb3-Cer <=> UDP + iGb4-Cer (R11321, EC 2.4.1.79). Catalysed by galactosylgalactosylglucosylceramide beta-D-acetylgalactosaminyltransferase: B3GALNT1.
  iGb4-Cer + UDP-N-acetyl-D-galactosamine <=> (Gal)2 (GalNAc)2 (Glc)1 (Cer)1. UDP-N-acetyl-D-galactosamine + iGb4-Cer <=> UDP + G02977 (R11322, EC 2.4.1.88). Catalysed by globoside alpha-N-acetylgalactosaminyltransferase: GBGT1 (109313975).
  Thomsen-Friedenreich antigen <=> Sialyl T antigen. CMP-N-acetylneuraminate + Thomsen-Friedenreich antigen <=> CMP + Sialyl T antigen (R05913, EC 2.4.3.4). Catalysed by beta-galactoside alpha-2,3-sialyltransferase (sialyltransferase 4A): ST3GAL1 (109322138); beta-galactoside alpha-2,3-sialyltransferase (sialyltransferase 4B): ST3GAL2 (109310456).
  Sialyl T antigen <=> (Gal)1 (GalNAc)1 (Neu5Ac)2 (Ser/Thr)1. CMP-N-acetylneuraminate + Sialyl T antigen <=> CMP + G00027 (R05914, EC 2.4.3.3, 2.4.3.7). Catalysed by N-acetylgalactosaminide alpha-2,6-sialyltransferase (sialyltransferase 7C): ST6GALNAC3 (109307370); N-acetylgalactosaminide alpha-2,6-sialyltransferase (sialyltransferase 7D): ST6GALNAC4 (109313875); alpha-N-acetylgalactosaminide alpha-2,6-sialyltransferase (sialyltransferase 7A): ST6GALNAC1 (109315222); alpha-N-acetylgalactosaminide alpha-2,6-sialyltransferase (sialyltransferase 7B): 109314908, ST6GALNAC2 (109315110).
  (GalNAc)1 (GlcNAc)1 (Ser/Thr)1 <=> (Gal)1 (GalNAc)1 (GlcNAc)1 (Ser/Thr)1. UDP-D-galactose + G00031 <=> UDP + G00032 (R07628, EC 2.4.1.-). Catalysed by beta-1,4-galactosyltransferase 5: B4GALT5.
  Biotin <=> Biotinyl-5'-AMP. ATP + Biotin <=> Diphosphate + Biotinyl-5'-AMP (R01074, EC 6.3.4.10, 6.3.4.11, 6.3.4.15, 6.3.4.9). Catalysed by biotin---protein ligase: HLCS (109305810).
  Biotinyl-5'-AMP <=> Holo-[carboxylase]. Biotinyl-5'-AMP + Apo-[carboxylase] <=> AMP + Holo-[carboxylase] (R05145, EC 6.3.4.10, 6.3.4.11, 6.3.4.15, 6.3.4.9). Catalysed by biotin---protein ligase: HLCS.
  HCO3- <=> CO2. HCO3- + H+ <=> CO2 + H2O (R10092, EC 4.2.1.1). Catalysed by carbonic anhydrase: CA12 (109308926), CA7 (109310620), CA5A (109310702), 109312806, CA6 (109314447), CA1 (109316423), 109316488, CA8 (109318959), 109320034, 109320049, 109321008; carbonic anhydrase 2: 109320129; carbonic anhydrase 4: CA4 (109317151).
  Starch <=> alpha-D-Glucose. Starch + H2O <=> D-Glucose + Starch (R01790, EC 3.2.1.3). Catalysed by maltase-glucoamylase: SI.
  Maltose <=> D-Glucose. Maltose + H2O <=> 2 D-Glucose (R00028, EC 3.2.1.20). Catalysed by alpha-glucosidase: 109315999; maltase-glucoamylase: SI; lysosomal alpha-glucosidase: 109314734, GAA; neutral alpha-glucosidase C: GANC.
  S-Adenosyl-L-homocysteine <=> S-Adenosyl-L-methionine. S-Adenosyl-L-methionine + Glycine <=> S-Adenosyl-L-homocysteine + Sarcosine (R00367, EC 2.1.1.20). Catalysed by glycine N-methyltransferase: 109319031.
  6-Pyruvoyltetrahydropterin <=> 6-Lactoyl-5,6,7,8-tetrahydropterin. 6-Lactoyl-5,6,7,8-tetrahydropterin + NADP+ <=> 6-Pyruvoyltetrahydropterin + NADPH + H+ (R04285, EC 1.1.1.184, 1.1.1.21). Catalysed by aldehyde reductase: 109316062, 109316434, 109316439, 109316440; carbonyl reductase 1: 109305805.
  6-Lactoyl-5,6,7,8-tetrahydropterin <=> Tetrahydrobiopterin. Tetrahydrobiopterin + NADP+ <=> 6-Lactoyl-5,6,7,8-tetrahydropterin + NADPH + H+ (R01813, EC 1.1.1.153). Catalysed by sepiapterin reductase: SPR.
  Tetrahydrobiopterin <=> Dihydrobiopterin. Dihydrobiopterin + NADH + H+ <=> Tetrahydrobiopterin + NAD+ (R01793, EC 1.5.1.34). Catalysed by dihydropteridine reductase: QDPR (109322286).
  7,8-Dihydrobiopterin <=> Sepiapterin. 7,8-Dihydrobiopterin + NADP+ <=> Sepiapterin + NADPH + H+ (R02975, EC 1.1.1.153, 1.1.1.184). Catalysed by sepiapterin reductase: SPR; carbonyl reductase 1: 109305805.
  Tetrahydrobiopterin <=> Dihydrobiopterin. Dihydrobiopterin + NADPH + H+ <=> Tetrahydrobiopterin + NADP+ (R01794, EC 1.5.1.34). Catalysed by dihydropteridine reductase: QDPR.
  Tetrahydrobiopterin <=> 4a-Hydroxytetrahydrobiopterin. L-Phenylalanine + Tetrahydrobiopterin + Oxygen <=> L-Tyrosine + 4a-Hydroxytetrahydrobiopterin (R07211, EC 1.14.16.1). Catalysed by phenylalanine-4-hydroxylase: PAH.
  4a-Hydroxytetrahydrobiopterin <=> Dihydrobiopterin. 4a-Hydroxytetrahydrobiopterin <=> Dihydrobiopterin + H2O (R04734, EC 4.2.1.96). Catalysed by 4a-hydroxytetrahydrobiopterin dehydratase: PCBD2 (109310103), PCBD1 (109312488).
  Tetrahydrobiopterin <=> 4a-Hydroxytetrahydrobiopterin. L-Tyrosine + Tetrahydrobiopterin + Oxygen <=> 3,4-Dihydroxy-L-phenylalanine + 4a-Hydroxytetrahydrobiopterin (R07212, EC 1.14.16.2). Catalysed by tyrosine 3-monooxygenase: 109315934, TH.
  Tetrahydrobiopterin <=> 4a-Hydroxytetrahydrobiopterin. L-Tryptophan + Tetrahydrobiopterin + Oxygen <=> 5-Hydroxy-L-tryptophan + 4a-Hydroxytetrahydrobiopterin (R07213, EC 1.14.16.4). Catalysed by tryptophan 5-monooxygenase: TPH2, TPH1.
  Tetrahydrobiopterin <=> 6-(1'-Hydroxy-2'-oxopropyl)-tetrahydropterin. Tetrahydrobiopterin + NADP+ <=> 6-(1'-Hydroxy-2'-oxopropyl)-tetrahydropterin + NADPH + H+ (R11764, EC 1.1.1.21). Catalysed by aldehyde reductase: 109316062, 109316434, 109316439, 109316440.
  6-(1'-Hydroxy-2'-oxopropyl)-tetrahydropterin <=> 6-Pyruvoyltetrahydropterin. 6-(1'-Hydroxy-2'-oxopropyl)-tetrahydropterin + NADP+ <=> 6-Pyruvoyltetrahydropterin + NADPH + H+ (R11763, EC 1.1.1.153). Catalysed by sepiapterin reductase: SPR.
  Tetrahydrobiopterin <=> 7,8-Dihydrobiopterin. Tetrahydrobiopterin + NADP+ <=> 7,8-Dihydrobiopterin + NADPH + H+ (R11765, EC 1.5.1.3). Catalysed by dihydrofolate reductase: DHFR.
  N-Acetylneuraminate <=> N-Acetyl-D-mannosamine. N-Acetylneuraminate <=> N-Acetyl-D-mannosamine + Pyruvate (R01811, EC 4.1.3.3). Catalysed by N-acetylneuraminate lyase: NPL (109307195).
  Tyramine <=> 4-Hydroxyphenylacetaldehyde. Tyramine + H2O + Oxygen <=> 4-Hydroxyphenylacetaldehyde + Ammonia + Hydrogen peroxide (R02382, EC 1.4.3.21, 1.4.3.4). Catalysed by monoamine oxidase: 109305898, 109305902; primary-amine oxidase: 109306908, 109320387, 109320388.
  Very-long-chain acyl-CoA <=> Very-long-chain trans-2,3-dehydroacyl-CoA. Very-long-chain acyl-CoA + NADP+ <=> Very-long-chain trans-2,3-dehydroacyl-CoA + NADPH + H+ (R10828, EC 1.3.1.93). Catalysed by very-long-chain enoyl-CoA reductase: TECR (109307274).
  1,3-Diaminopropane <=> 3-Aminopropanal. 1,3-Diaminopropane + Oxygen + H2O <=> 3-Aminopropanal + Ammonia + Hydrogen peroxide (R03139, EC 1.4.3.21). Catalysed by primary-amine oxidase: 109306908, 109320387, 109320388.
  Sphinganine <=> Sphinganine 1-phosphate. ATP + Sphinganine <=> ADP + Sphinganine 1-phosphate (R02976, EC 2.7.1.91). Catalysed by sphingosine kinase: SPHK1.
  Sphinganine 1-phosphate <=> Ethanolamine phosphate. Sphinganine 1-phosphate <=> Ethanolamine phosphate + Hexadecanal (R02464, EC 4.1.2.27). Catalysed by sphinganine-1-phosphate aldolase: SGPL1.
  Ethanolamine phosphate <=> Acetaldehyde. Ethanolamine phosphate + H2O <=> Acetaldehyde + Ammonia + Orthophosphate (R00748, EC 4.2.3.2). Catalysed by ethanolamine-phosphate phospho-lyase: ETNPPL (109309396).
  Sphinganine <=> Dihydroceramide. Dihydroceramide + H2O <=> Fatty acid + Sphinganine (R06518, EC 3.5.1.23). Catalysed by dihydroceramidase: ACER3 (109306841); acid ceramidase: ASAH1; neutral ceramidase: 109312528.
  Sphinganine <=> Sphinganine 1-phosphate. Sphinganine 1-phosphate + H2O <=> Sphinganine + Orthophosphate (R06520, EC 3.1.3.4). Catalysed by phospholipid phosphatase: PLPP3, PLPP1, PLPP2; sphingosine-1-phosphate phosphatase 1: SGPP1 (109320652); sphingosine-1-phosphate phosphotase 2: SGPP2 (109308643).
  Phytosphingosine <=> Phytoceramide. Phytoceramide + H2O <=> Fatty acid + Phytosphingosine (R06528, EC 3.5.1.23). Catalysed by acid ceramidase: ASAH1; neutral ceramidase: 109312528.
  N-Acylsphingosine <=> Ceramide 1-phosphate. ATP + N-Acylsphingosine <=> ADP + Ceramide 1-phosphate (R01495, EC 2.7.1.138). Catalysed by ceramide kinase: CERK (109315690).
  N-Acylsphingosine <=> Sphingosine. Acyl-CoA + Sphingosine <=> CoA + N-Acylsphingosine (R01496, EC 2.3.1.291, 2.3.1.297, 2.3.1.298, 2.3.1.299). Catalysed by sphingoid base N-stearoyltransferase: CERS1; sphingoid base N-palmitoyltransferase: CERS6, CERS5; very-long-chain ceramide synthase: CERS2; very-long-chain ceramide synthase / ultra-long-chain ceramide synthase: CERS3.
  Sphingosine <=> Psychosine. UDP-alpha-D-galactose + Sphingosine <=> UDP + Psychosine (R01928, EC 2.4.1.47). Catalysed by ceramide galactosyltransferase: UGT8, 109324295.
  Sphingosine <=> Sphingosine 1-phosphate. Sphingosine 1-phosphate + H2O <=> Sphingosine + Orthophosphate (R06521, EC 3.1.3.4). Catalysed by phospholipid phosphatase: PLPP3, PLPP1, PLPP2; sphingosine-1-phosphate phosphatase 1: SGPP1; sphingosine-1-phosphate phosphotase 2: SGPP2.
  Sphingosine <=> Psychosine. Psychosine + H2O <=> D-Galactose + Sphingosine (R13179, EC 3.2.1.46). Catalysed by galactosylceramidase: GALC (109321658).
  N-Acylsphingosine <=> Glucosylceramide. Glucosylceramide + H2O <=> D-Glucose + N-Acylsphingosine (R01498, EC 3.2.1.45). Catalysed by glucosylceramidase: GBA1 (109324801).
  N-Acylsphingosine <=> Sphingomyelin. Sphingomyelin + H2O <=> N-Acylsphingosine + Choline phosphate (R02541, EC 3.1.4.12). Catalysed by sphingomyelin phosphodiesterase: SMPD1 (109305570); sphingomyelin phosphodiesterase 2: SMPD2 (109317493); sphingomyelin phosphodiesterase 3: 109310322; sphingomyelin phosphodiesterase 4: SMPD4 (109312829); ectonucleotide pyrophosphatase/phosphodiesterase family member 7: ENPP7 (109315187).
  N-Acylsphingosine <=> Galactosylceramide. Galactosylceramide + H2O <=> D-Galactose + N-Acylsphingosine (R03617, EC 3.2.1.46). Catalysed by galactosylceramidase: GALC.
  Galactosylceramide <=> GM4. Galactosylceramide + N-Acetylneuraminate <=> GM4 + H2O (R04018, EC 3.2.1.18). Catalysed by sialidase-2/3/4: NEU3 (109306902), NEU2 (109315274), NEU4 (109315394).
  N-Acylsphingosine <=> Ceramide 1-phosphate. Ceramide 1-phosphate + H2O <=> N-Acylsphingosine + Orthophosphate (R06522, EC 3.1.3.4). Catalysed by phospholipid phosphatase: PLPP3, PLPP1, PLPP2; sphingosine-1-phosphate phosphatase 1: SGPP1; sphingosine-1-phosphate phosphotase 2: SGPP2.
  N-Acylsphingosine <=> Sphingomyelin. N-Acylsphingosine + Phosphatidylcholine <=> Sphingomyelin + 1,2-Diacyl-sn-glycerol (R08969, EC 2.7.8.27). Catalysed by sphingomyelin synthase / ceramide phosphoethanolamine synthase / phosphatidylethanolamine phospholipase C: SGMS2 (109309403), SGMS1 (109312529).
  S-(Hydroxymethyl)glutathione <=> S-Formylglutathione. S-(Hydroxymethyl)glutathione + NAD+ <=> S-Formylglutathione + NADH + H+ (R06983, EC 1.1.1.284). Catalysed by S-(hydroxymethyl)glutathione dehydrogenase / alcohol dehydrogenase: 109322082.
  S-Formylglutathione <=> Formate. S-Formylglutathione + H2O <=> Formate + Glutathione (R00527, EC 3.1.2.12). Catalysed by S-formylglutathione hydrolase: ESD (109306514).
  (GalNAc)2 (GlcA)1 (S)2 <=> DWA-2. G12336 + H2O <=> DWA-2 + N-Acetylgalactosamine 4-sulfate (R07825, EC 3.2.1.35). Catalysed by hyaluronoglucosaminidase: 109315652, 109315653, SPAM1, HYAL3, HYAL1, HYAL2.
  Molybdoenzyme molybdenum cofactor <=> Thio-molybdenum cofactor. Molybdoenzyme molybdenum cofactor + L-Cysteine + Reduced acceptor + H+ <=> Thio-molybdenum cofactor + L-Alanine + H2O + Acceptor (R11583, EC 2.8.1.9). Catalysed by molybdenum cofactor sulfurtransferase: MOCOS (109313838).
  Dopamine <=> 3,4-Dihydroxyphenylacetaldehyde. Dopamine + H2O + Oxygen <=> 3,4-Dihydroxyphenylacetaldehyde + Ammonia + Hydrogen peroxide (R04300, EC 1.4.3.21, 1.4.3.4). Catalysed by monoamine oxidase: 109305898, 109305902; primary-amine oxidase: 109306908, 109320387, 109320388.
  Dopamine <=> 3-Methoxytyramine. S-Adenosyl-L-methionine + Dopamine <=> S-Adenosyl-L-homocysteine + 3-Methoxytyramine (R04301, EC 2.1.1.6). Catalysed by catechol O-methyltransferase: COMT (109312767).
  3-Methoxytyramine <=> 3-Methoxy-4-hydroxyphenylacetaldehyde. 3-Methoxytyramine + H2O + Oxygen <=> 3-Methoxy-4-hydroxyphenylacetaldehyde + Hydrogen peroxide + Ammonia (R04890, EC 1.4.3.4). Catalysed by monoamine oxidase: 109305898, 109305902.
  3-Methoxy-4-hydroxyphenylacetaldehyde <=> Homovanillate. 3-Methoxy-4-hydroxyphenylacetaldehyde + NAD+ + H2O <=> Homovanillate + NADH + H+ (R04888, EC 1.2.1.5). Catalysed by aldehyde dehydrogenase (NAD(P)+): 109318224, 109318228, 109318229.
  Homovanillate <=> 3,4-Dihydroxyphenylacetate. S-Adenosyl-L-methionine + 3,4-Dihydroxyphenylacetate <=> S-Adenosyl-L-homocysteine + Homovanillate (R03304, EC 2.1.1.6). Catalysed by catechol O-methyltransferase: COMT.
  3-Methoxy-4-hydroxyphenylacetaldehyde <=> Homovanillate. 3-Methoxy-4-hydroxyphenylacetaldehyde + NADP+ + H2O <=> Homovanillate + NADPH + H+ (R04889, EC 1.2.1.5). Catalysed by aldehyde dehydrogenase (NAD(P)+): 109318224, 109318228, 109318229.
  gamma-L-Glutamyl-L-cysteine <=> 5-Oxoproline + L-Cysteine (R02743, EC 4.3.2.9). Catalysed by gamma-glutamylcyclotransferase: GGCT (109311129).
  Propanoate <=> Propanoyl-CoA. ATP + Propanoate + CoA <=> AMP + Diphosphate + Propanoyl-CoA (R00925, EC 6.2.1.1, 6.2.1.17). Catalysed by acetyl-CoA synthetase: ACSS1, 109321210; propionyl-CoA synthetase: ACSS3 (109315453).
  D-Tagatose 6-phosphate <=> D-Tagatose 1,6-bisphosphate. D-Tagatose 6-phosphate + ATP <=> D-Tagatose 1,6-bisphosphate + ADP (R03236, EC 2.7.1.11). Catalysed by 6-phosphofructokinase 1: PFKP, PFKL, PFKM.
  D-Tagatose 6-phosphate <=> D-Tagatose 1,6-bisphosphate. CTP + D-Tagatose 6-phosphate <=> CDP + D-Tagatose 1,6-bisphosphate (R03237, EC 2.7.1.11). Catalysed by 6-phosphofructokinase 1: PFKP, PFKL, PFKM.
  D-Tagatose 6-phosphate <=> D-Tagatose 1,6-bisphosphate. UTP + D-Tagatose 6-phosphate <=> UDP + D-Tagatose 1,6-bisphosphate (R03238, EC 2.7.1.11). Catalysed by 6-phosphofructokinase 1: PFKP, PFKL, PFKM.
  D-Tagatose 6-phosphate <=> D-Tagatose 1,6-bisphosphate. ITP + D-Tagatose 6-phosphate <=> IDP + D-Tagatose 1,6-bisphosphate (R03239, EC 2.7.1.11). Catalysed by 6-phosphofructokinase 1: PFKP, PFKL, PFKM.
  D-myo-Inositol 1,4,5-trisphosphate <=> 1D-myo-Inositol 1,4-bisphosphate. D-myo-Inositol 1,4,5-trisphosphate + H2O <=> 1D-myo-Inositol 1,4-bisphosphate + Orthophosphate (R03394, EC 3.1.3.56). Catalysed by inositol polyphosphate 5-phosphatase INPP5A: INPP5A; inositol polyphosphate 5-phosphatase INPP5J/K: INPP5K.
  myo-Inositol 4-phosphate <=> myo-Inositol. myo-Inositol 4-phosphate + H2O <=> myo-Inositol + Orthophosphate (R01186, EC 3.1.3.25). Catalysed by myo-inositol-1(or 4)-monophosphatase: IMPA2, IMPA1.
  1D-myo-Inositol 1,3,4,5-tetrakisphosphate <=> 1D-myo-Inositol 1,3,4-trisphosphate. ATP + 1D-myo-Inositol 1,3,4-trisphosphate <=> ADP + 1D-myo-Inositol 1,3,4,5-tetrakisphosphate (R03428, EC 2.7.1.159). Catalysed by inositol-1,3,4-trisphosphate 5/6-kinase / inositol-tetrakisphosphate 1-kinase: ITPK1.
  D-myo-Inositol 1,4,5-trisphosphate <=> 1D-myo-Inositol 1,4,5,6-tetrakisphosphate. ATP + D-myo-Inositol 1,4,5-trisphosphate <=> ADP + 1D-myo-Inositol 1,4,5,6-tetrakisphosphate (R05800, EC 2.7.1.151). Catalysed by inositol-polyphosphate multikinase: IPMK.
  1D-myo-Inositol 1,4,5,6-tetrakisphosphate <=> 1D-myo-Inositol 1,3,4,5,6-pentakisphosphate. ATP + 1D-myo-Inositol 1,4,5,6-tetrakisphosphate <=> ADP + 1D-myo-Inositol 1,3,4,5,6-pentakisphosphate (R05801, EC 2.7.1.151). Catalysed by inositol-polyphosphate multikinase: IPMK.
  Putrescine <=> 4-Aminobutyraldehyde. Putrescine + Oxygen + H2O <=> 4-Aminobutyraldehyde + Ammonia + Hydrogen peroxide (R01151, EC 1.4.3.22). Catalysed by diamine oxidase: AOC1.
  4-Aminobutyraldehyde <=> 4-Aminobutanoate. 4-Aminobutyraldehyde + NADP+ + H2O <=> 4-Aminobutanoate + NADPH + H+ (R01986, EC 1.2.1.3). Catalysed by aldehyde dehydrogenase (NAD+): ALDH2, ALDH3A2, ALDH16A1; aldehyde dehydrogenase family 9 member A1: ALDH9A1; aldehyde dehydrogenase family 7 member A1: ALDH7A1.
  4-Aminobutyraldehyde <=> 4-Aminobutanoate. 4-Aminobutyraldehyde + NAD+ + H2O <=> 4-Aminobutanoate + NADH + H+ (R02549, EC 1.2.1.3). Catalysed by aldehyde dehydrogenase (NAD+): ALDH2, ALDH3A2, ALDH16A1; aldehyde dehydrogenase family 9 member A1: ALDH9A1; aldehyde dehydrogenase family 7 member A1: ALDH7A1.
  N-Methylputrescine <=> 1-Methylpyrrolinium. N-Methylputrescine + Oxygen + H+ <=> 1-Methylpyrrolinium + Hydrogen peroxide + Ammonia (R04027, EC 1.4.3.21). Catalysed by primary-amine oxidase: 109306908, 109320387, 109320388.
  Putrescine <=> N-Acetylputrescine. Acetyl-CoA + Putrescine <=> CoA + N-Acetylputrescine (R01154, EC 2.3.1.57). Catalysed by diamine N-acetyltransferase: SAT1 (109305969), SATL1 (109311053).
  Spermidine <=> Spermine. S-Adenosylmethioninamine + Spermidine <=> 5'-Methylthioadenosine + Spermine (R02869, EC 2.5.1.22). Catalysed by spermine synthase: SMS (109305979).
  5-Hydroxy-L-tryptophan <=> 5-Hydroxy-N-formylkynurenine. 5-Hydroxy-L-tryptophan + Oxygen <=> 5-Hydroxy-N-formylkynurenine (R02702, EC 1.13.11.52). Catalysed by indoleamine 2,3-dioxygenase: IDO2.
  L-Noradrenaline <=> 3,4-Dihydroxymandelaldehyde. L-Noradrenaline + H2O + Oxygen <=> 3,4-Dihydroxymandelaldehyde + Ammonia + Hydrogen peroxide (R02532, EC 1.4.3.4). Catalysed by monoamine oxidase: 109305898, 109305902.
  3,4-Dihydroxymandelaldehyde <=> L-Adrenaline. L-Adrenaline + H2O + Oxygen <=> 3,4-Dihydroxymandelaldehyde + Methylamine + Hydrogen peroxide (R02919, EC 1.4.3.4). Catalysed by monoamine oxidase: 109305898, 109305902.
  L-Adrenaline <=> L-Metanephrine. S-Adenosyl-L-methionine + L-Adrenaline <=> S-Adenosyl-L-homocysteine + L-Metanephrine (R02920, EC 2.1.1.6). Catalysed by catechol O-methyltransferase: COMT.
  L-Metanephrine <=> 3-Methoxy-4-hydroxyphenylglycolaldehyde. L-Metanephrine + H2O + Oxygen <=> 3-Methoxy-4-hydroxyphenylglycolaldehyde + Hydrogen peroxide + Methylamine (R04894, EC 1.4.3.4). Catalysed by monoamine oxidase: 109305898, 109305902.
  3-Methoxy-4-hydroxyphenylglycolaldehyde <=> 3-Methoxy-4-hydroxymandelate. 3-Methoxy-4-hydroxyphenylglycolaldehyde + NAD+ + H2O <=> 3-Methoxy-4-hydroxymandelate + NADH + H+ (R04891, EC 1.2.1.5). Catalysed by aldehyde dehydrogenase (NAD(P)+): 109318224, 109318228, 109318229.
  3-Methoxy-4-hydroxyphenylglycolaldehyde <=> 3-Methoxy-4-hydroxymandelate. 3-Methoxy-4-hydroxyphenylglycolaldehyde + NADP+ + H2O <=> 3-Methoxy-4-hydroxymandelate + NADPH + H+ (R04892, EC 1.2.1.5). Catalysed by aldehyde dehydrogenase (NAD(P)+): 109318224, 109318228, 109318229.
  3,4-Dihydroxymandelaldehyde <=> 3,4-Dihydroxyphenylethyleneglycol. 3,4-Dihydroxyphenylethyleneglycol + NAD+ <=> 3,4-Dihydroxymandelaldehyde + NADH + H+ (R04880, EC 1.1.1.1). Catalysed by S-(hydroxymethyl)glutathione dehydrogenase / alcohol dehydrogenase: 109322082; alcohol dehydrogenase 1/7: 109321865; alcohol dehydrogenase 4: 109322083.
  3,4-Dihydroxyphenylethyleneglycol <=> 3-Methoxy-4-hydroxyphenylethyleneglycol. S-Adenosyl-L-methionine + 3,4-Dihydroxyphenylethyleneglycol <=> S-Adenosyl-L-homocysteine + 3-Methoxy-4-hydroxyphenylethyleneglycol (R04881, EC 2.1.1.6). Catalysed by catechol O-methyltransferase: COMT.
  3,4-Dihydroxymandelaldehyde <=> 3,4-Dihydroxymandelate. 3,4-Dihydroxymandelaldehyde + NAD+ + H2O <=> 3,4-Dihydroxymandelate + NADH + H+ (R04882, EC 1.2.1.5). Catalysed by aldehyde dehydrogenase (NAD(P)+): 109318224, 109318228, 109318229.
  3,4-Dihydroxymandelate <=> 3-Methoxy-4-hydroxymandelate. S-Adenosyl-L-methionine + 3,4-Dihydroxymandelate <=> S-Adenosyl-L-homocysteine + 3-Methoxy-4-hydroxymandelate (R04887, EC 2.1.1.6). Catalysed by catechol O-methyltransferase: COMT.
  3,4-Dihydroxymandelaldehyde <=> 3,4-Dihydroxymandelate. 3,4-Dihydroxymandelaldehyde + NADP+ + H2O <=> 3,4-Dihydroxymandelate + NADPH + H+ (R04883, EC 1.2.1.5). Catalysed by aldehyde dehydrogenase (NAD(P)+): 109318224, 109318228, 109318229.
  L-Noradrenaline <=> L-Normetanephrine. S-Adenosyl-L-methionine + L-Noradrenaline <=> S-Adenosyl-L-homocysteine + L-Normetanephrine (R02534, EC 2.1.1.6). Catalysed by catechol O-methyltransferase: COMT.
  L-Normetanephrine <=> 3-Methoxy-4-hydroxyphenylglycolaldehyde. L-Normetanephrine + H2O + Oxygen <=> 3-Methoxy-4-hydroxyphenylglycolaldehyde + Ammonia + Hydrogen peroxide (R04893, EC 1.4.3.4). Catalysed by monoamine oxidase: 109305898, 109305902.
  L-Glutamate 5-semialdehyde <=> L-Glutamate. L-Glutamate 5-semialdehyde + NAD+ + H2O <=> L-Glutamate + NADH + H+ (R00245, EC 1.2.1.88). Catalysed by 1-pyrroline-5-carboxylate dehydrogenase: ALDH4A1.
  3'-Phosphoadenylyl sulfate <=> Adenylyl sulfate. 3'-Phosphoadenylyl sulfate + H2O <=> Adenylyl sulfate + Orthophosphate (R00508, EC 3.1.3.7). Catalysed by 3'(2'), 5'-bisphosphate nucleotidase: BPNT1 (109319745); Golgi-resident PAP phosphatase: BPNT2 (109318886).
  D-Galactose <=> Galactitol. D-Galactose + NADH + H+ <=> Galactitol + NAD+ (R01093, EC 1.1.1.21). Catalysed by aldehyde reductase: 109316062, 109316434, 109316439, 109316440.
  D-Galactose <=> Galactitol. D-Galactose + NADPH + H+ <=> Galactitol + NADP+ (R01095, EC 1.1.1.21). Catalysed by aldehyde reductase: 109316062, 109316434, 109316439, 109316440.
  UDP-alpha-D-galactose <=> Lactose. UDP-alpha-D-galactose + D-Glucose <=> UDP + Lactose (R00503, EC 2.4.1.22). Catalysed by beta-1,4-galactosyltransferase 1: B4GALT1; beta-1,4-galactosyltransferase 2: B4GALT2.
